AGORA2 Enterococcus faecalis ERV72: Cell wall biosynthesis
Organism: Enterococcus faecalis ERV72
67 reactions and 48 genes.

1. dTDP-4-amino-4,6-dideoxy-D-glucose ammonia-lyase(dTDP-3-oxo-4,6-dideoxy-D-glucose-forming) (ADDGAL)
   dTDP-4-amino-4,6-dideoxy-D-galactose <-> dTDP-3-oxo-4,6-dideoxy-D-glucose + Ammonium  (cytosol)
   Genes: HMPREF1339_RS12565 or WP_002358614.1

2. R07384 (CDPEAS)
   CMP + 2 H+ + Plasmenylethanolamine <-> 1-Alkenyl-2-acylglycerol + CDP-ethanolamine(1-)  (cytosol)
   Genes: WP_002368238.1 or HMPREF1339_RS15750

3. CDP-glycerol polyglycerophosphate glycerophosphotransferase (CDPGLYCGPT)
   N-Acetyl-beta-D-mannosaminyl-1,4-N-acetyl-D- glucosaminyldiphosphoundecaprenol + 45 CDPglycerol <-> 45 CMP + 45 H+ + Prenol-45n teichoic acid  (cytosol)
   Genes: HMPREF1339_RS13780 and HMPREF1339_RS07885

4. D-alanine-polyphosphoribitol ligase (ALAPGPL)
   45 D-alanine + 45 ATP + Prenol-45n teichoic acid -> 45 AMP + 45 H2O + 45 Diphosphate + Prenol-45n teichoic acid-alanine substituted  (cytosol)
   Genes: (HMPREF1339_RS04480 or WP_002382501.1) and HMPREF1339_RS04485 and HMPREF1339_RS04475 and HMPREF1339_RS04490

5. Teichoic acid D-alanine substituted export (TECAAE)
   Peptidoglycan polymer (n-1 subunits) + Prenol-45n teichoic acid-alanine substituted <-> glycerol teichoic acid (n=45), linked, D-ala substituted + Undecaprenyl phosphate  (cytosol)
   Genes: (HMPREF1339_RS07915 or HMPREF1339_RS08520) and (HMPREF1339_RS08525 or HMPREF1339_RS07920)

6. UDP-N-acetylglucosamine:undecaprenylphosphate N-acetylglucosamine -1-phosphate transferase (ACGAMT), EC 2.7.8.33
   UDP-N-acetyl-alpha-D-glucosamine(2-) + Undecaprenyl phosphate -> UMP + Undecaprenyl diphospho N-acetyl-glucosamine  (cytosol)
   Genes: HMPREF1339_RS08585

7. Minor teichoic acid synthesis (n=30) (TECA4S)
   H2O + 30 UDP-N-acetyl-D-galactosamine(2-) + 30 UDPglucose <-> minor teichoic acid (acetylgalactosamine glucose phosphate, n=30) + 30 UDP + 30 UMP  (cytosol)

8. phospho-N-acetylmuramoyl-pentapeptide-transferase (gamma-glutamate) (PAPPT2), EC 2.7.8.13
   UDP-N-acetylmuramoyl-L-alanyl-gamma-D-glutamyl-L-lysyl-D-alanyl-D-alanine + Undecaprenyl phosphate -> Undecaprenyl-diphospho-N-acetylmuramoyl-L-alanyl-gamma-D-glutamyl-L-lysyl-D-alanyl-D-alanine + UMP  (cytosol)
   Genes: HMPREF1339_RS15750 or WP_002368238.1

9. UDP-N-acetylglucosamine-N-acetylmuramyl-(pentapeptide)pyrophosphoryl-undecaprenol N-acetylglucosamine transferase (UAGPT2), EC 2.4.1.227
   Undecaprenyl-diphospho-N-acetylmuramoyl-L-alanyl-gamma-D-glutamyl-L-lysyl-D-alanyl-D-alanine + UDP-N-acetyl-alpha-D-glucosamine(2-) -> H+ + Undecaprenyl-diphospho-N-acetylmuramoyl-(N-acetylglucosamine)-L-alanyl-gamma-D-glutamyl-L-lysyl-D-alanyl-D-alanine + UDP  (cytosol)
   Genes: HMPREF1339_RS15740 or WP_002355896.1

10. glutamine synthetase (uaaGgla) (GLNSP2), EC 6.3.1.2
   ATP + Ammonium + Undecaprenyl-diphospho-N-acetylmuramoyl-(N-acetylglucosamine)-L-alanyl-gamma-D-glutamyl-L-lysyl-D-alanyl-D-alanine -> ADP + H+ + phosphate + Undecaprenyl-diphospho-N-acetylmuramoyl-(N-acetylglucosamine)-L-alanyl-D-isoglutaminyl-L-lysyl-D-alanyl-D-alanine  (cytosol)
   Genes: HMPREF1339_RS18280

11. phospho-N-acetylmuramoyl-pentapeptide-transferase (meso-2,6-diaminopimelate) (PAPPT3), EC 2.7.8.13
   Undecaprenyl phosphate + UDP-N-acetylmuramoyl-L-alanyl-D-glutamyl-meso-2,6-diaminopimeloyl-D-alanyl-D-alanine -> Undecaprenyl-diphospho-N-acetylmuramoyl-L-alanyl-D-glutamyl-meso-2,6-diaminopimeloyl-D-alanyl-D-alanine + UMP  (cytosol)
   Genes: HMPREF1339_RS15750 or WP_002368238.1

12. UDP-N-acetylglucosamine-N-acetylmuramyl-(pentapeptide)pyrophosphoryl-undecaprenol N-acetylglucosamine transferase (UAGPT3), EC 2.4.1.227
   UDP-N-acetyl-alpha-D-glucosamine(2-) + Undecaprenyl-diphospho-N-acetylmuramoyl-L-alanyl-D-glutamyl-meso-2,6-diaminopimeloyl-D-alanyl-D-alanine -> H+ + Undecaprenyl-diphospho-N-acetylmuramoyl-(N-acetylglucosamine)-L-ala-D-glu-meso-2,6-diaminopimeloyl-D-ala-D-ala + UDP  (cytosol)
   Genes: HMPREF1339_RS15740 or WP_002355896.1

13. glutamine synthetase (uaagmda) (GLNSP3), EC 6.3.1.2
   ATP + Ammonium + Undecaprenyl-diphospho-N-acetylmuramoyl-(N-acetylglucosamine)-L-ala-D-glu-meso-2,6-diaminopimeloyl-D-ala-D-ala -> ADP + H+ + phosphate + Undecaprenyl-diphospho-N-acetylmuramoyl-(N-acetylglucosamine)-L-alanyl-D-glutaminyl-meso-2,6-diaminopimeloyl-D-alanyl-D-alanine  (cytosol)
   Genes: HMPREF1339_RS18280

14. Peptidoglycan subunit synthesis (PEPGLY)
   Peptidoglycan polymer (n-1 subunits) + H+ + Undecaprenyl-diphospho-N-acetylmuramoyl-(N-acetylglucosamine)-L-ala-D-glu-meso-2,6-diaminopimeloyl-D-ala-D-ala -> Peptidoglycan polymer (n subunits) + CO2 + Undecaprenyl diphosphate  (cytosol)
   Genes: HMPREF1339_RS10395 or HMPREF1339_RS12255 or HMPREF1339_RS13665

15. undecaprenyl-diphosphatase (UDCPDP), EC 3.6.1.27
   H2O + Undecaprenyl diphosphate -> H+ + phosphate + Undecaprenyl phosphate  (cytosol)
   Genes: HMPREF1339_RS12905 or WP_010715376.1

16. Teichoic acid glucose substituted export (TECAGE)
   Peptidoglycan polymer (n-1 subunits) + Prenol-45n teichoic acid-glucose substituted <-> glycerol teichoic acid (n=45), linked, glucose substituted + Undecaprenyl phosphate  (cytosol)
   Genes: (HMPREF1339_RS08520 or HMPREF1339_RS07915) and (HMPREF1339_RS08525 or HMPREF1339_RS07920)

17. Teichoic acid unsubstituted export (TECAUE)
   Peptidoglycan polymer (n-1 subunits) + Prenol-45n teichoic acid <-> glycerol teichoic acid (n=45), linked, unsubstituted + Undecaprenyl phosphate  (cytosol)
   Genes: (HMPREF1339_RS07915 or HMPREF1339_RS08520) and (HMPREF1339_RS07920 or HMPREF1339_RS08525)

18. Polyglycerol-phosphate alpha-glucosyltransferase (PGPGT)
   Prenol-45n teichoic acid + 45 UDPglucose <-> 45 H+ + Prenol-45n teichoic acid-glucose substituted + 45 UDP  (cytosol)

19. Ethanolamine ammonia-lyase (ETHAAL), EC 4.3.1.7
   Ethanolamine -> Acetaldehyde + Ammonium  (cytosol)
   Genes: HMPREF1339_RS10925 or (HMPREF1339_RS10930 or WP_002363986.1) or (HMPREF1339_RS13255 or WP_002359782.1)

20. glucosamine-1-phosphate N-acetyltransferase (G1PACT), EC 2.3.1.157
   Acetyl-CoA + D-Glucosamine 1-phosphate -> N-Acetyl-D-glucosamine 1-phosphate + CoA + H+  (cytosol)
   Genes: 1134796.3.587_5_4.peg

21. glutamine synthetase (uaaAgld) (GLNSP1), EC 6.3.1.2
   ATP + Ammonium + Undecaprenyl-diphospho-N-acetylmuramoyl-(N-acetylglucosamine)-L-alanyl-D-glutamyl-L-lysyl-D-alanyl-D-alanine -> ADP + H+ + phosphate + Undecaprenyl-diphospho-N-acetylmuramoyl-(N-acetylglucosamine)-L-alanyl-D-glutaminyl-L-lysyl-D-alanyl-D-alanine  (cytosol)
   Genes: HMPREF1339_RS18280

22. Hexadecanoyl(palmitoyl)-glycerol-3-phosphate O-acyltransferase (HDG3PACT)
   Glycerol 3-phosphate + fa6coa,Iso-C16:0 CoA Isohexadecanoyl-CoA <-> 1-hexadecanoyl-sn-glycerol 3-phosphate + CoA  (cytosol)
   Genes: WP_002382346.1 or (HMPREF1339_RS10870 and HMPREF1339_RS17195)

23. isoheptadecanoyl-UDP-glucosyltransferase (monoglucosyl) (IHDUDPMG)
   1,2-Diisoheptadecanoyl-sn-glycerol + UDPglucose <-> H+ + Monoglucosyl-1,2 diisoheptadecanoylglycerol + UDP  (cytosol)

24. isoheptadecanoyl-UDP-glucosyltransferase (diglucosyl) (IHDUDPG)
   Monoglucosyl-1,2 diisoheptadecanoylglycerol + UDPglucose <-> Diglucosyl-1,2 diisoheptadecanoylglycerol + H+ + UDP  (cytosol)

25. isoheptadecanoyl-lipoteichoic acid synthesis (n=24), linked, unsubstituted (TECA1SI17), EC 2.7.8.12
   24 CDPglycerol + Diglucosyl-1,2 diisoheptadecanoylglycerol <-> 24 CMP + 24 H+ + Isoheptadecanoyllipoteichoic acid (n=24), linked, unsubstituted  (cytosol)
   Genes: HMPREF1339_RS07885

26. Isoheptadecanoyl-lipoteichoic acid synthesis n=24 linked glucose substituted (TECA2SI17)
   Isoheptadecanoyllipoteichoic acid (n=24), linked, unsubstituted + 24 UDPglucose <-> 24 H+ + Isoheptadecanoyllipoteichoic acid (n=24), linked, glucose substituted + 24 UDP  (cytosol)

27. Isoheptadecanoyl-lipoteichoic acid synthesis n=24 unlinked D-alanine substituted (TECA3SI17)
   24 D-alanine + 24 ATP + Isoheptadecanoyllipoteichoic acid (n=24), linked, unsubstituted -> 24 AMP + 24 H2O + Isoheptadecanoyllipoteichoic acid (n=24), linked, D-alanine substituted + 24 Diphosphate  (cytosol)
   Genes: HMPREF1339_RS04475

28. isoheptadecanoyl-lipoteichoic acid synthesis (n=24), linked, N-acetylglucosamine substituted (TECA5SI17), EC 2.7.8.-
   Isoheptadecanoyllipoteichoic acid (n=24), linked, unsubstituted + 24 UDP-N-acetyl-alpha-D-glucosamine(2-) <-> 24 H+ + Isoheptadecanoyllipoteichoic acid (n=24), linked, N-acetyl-D-glucosamine + 24 UDP  (cytosol)
   Genes: HMPREF1339_RS08585

29. phosphoglucosamine mutase (PGAMT), EC 5.4.2.10
   D-Glucosamine 1-phosphate <-> D-Glucosamine 6-phosphate  (cytosol)
   Genes: 1134796.3.1639_3.peg or 1134796.3.1776_3.peg or 1134796.3.2805_3.peg

30. Stearoyl-glycerol-3-phosphate O-acyltransferase (SGAT)
   Glycerol 3-phosphate + Stearoyl-CoA (n-C18:0CoA) -> 1-octadecanoyl-sn-glycerol 3-phosphate + CoA  (cytosol)
   Genes: WP_002382346.1 or (HMPREF1339_RS10870 and HMPREF1339_RS17195)

31. Stearoyl-UDP-glucosyltransferase monoglucosyl (SUDPMGT)
   1,2-Diacyl-sn-glycerol (dioctadecanoyl, n-C18:0) + UDPglucose -> H+ + Monoglucosyl-1,2 distearoylglycerol + UDP  (cytosol)

32. Stearoyl-UDP-glucosyltransferase diglucosyl (SUDPDGT)
   Monoglucosyl-1,2 distearoylglycerol + UDPglucose -> Diglucosyl-1,2 distearoylglycerol + H+ + UDP  (cytosol)

33. stearoyl-lipoteichoic acid synthesis (n=24), linked, unsubstituted (TECA1S180), EC 2.7.8.12
   24 CDPglycerol + Diglucosyl-1,2 distearoylglycerol <-> 24 CMP + 24 H+ + Stearoyllipoteichoic acid (n=24), linked, unsubstituted  (cytosol)
   Genes: HMPREF1339_RS07885

34. Stearoyl-lipoteichoic acsd synthesis n=24 linked glucose substituted (TECA2S180)
   Stearoyllipoteichoic acid (n=24), linked, unsubstituted + 24 UDPglucose <-> 24 H+ + Stearoyllipoteichoic acid (n=24), linked, glucose substituted + 24 UDP  (cytosol)

35. Stearoyl-lipoteichoic acid synthesis n=24 unlinked D-alanine substituted (TECA3S180)
   24 D-alanine + 24 ATP + Stearoyllipoteichoic acid (n=24), linked, unsubstituted -> 24 AMP + 24 H2O + 24 Diphosphate + Stearoyllipoteichoic acid (n=24), linked, D-alanine substituted  (cytosol)
   Genes: HMPREF1339_RS04475

36. stearoyl-lipoteichoic acid synthesis (n=24), linked, N-acetylglucosamine substituted (TECA5S180), EC 2.7.8.-
   Stearoyllipoteichoic acid (n=24), linked, unsubstituted + 24 UDP-N-acetyl-alpha-D-glucosamine(2-) <-> 24 H+ + Stearoyllipoteichoic acid (n=24), linked, N-acetyl-D-glucosamine + 24 UDP  (cytosol)
   Genes: HMPREF1339_RS08585

37. Tetradecanoyl-CoA(myristoyl)-glycerol-3-phosphate O-acyltransferase (TDG3PACT)
   Glycerol 3-phosphate + Tetradecanoyl-CoA (n-C14:0CoA) <-> 1-tetradecanoyl-sn-glycerol 3-phosphate + CoA  (cytosol)
   Genes: WP_002382346.1 or (HMPREF1339_RS10870 and HMPREF1339_RS17195)

38. DTDP-4-Dehydrorhamnose 3, 5-Epimerase (TDPDRE), EC 5.1.3.13
   dTDP-4-dehydro-6-deoxy-alpha-D-glucose(2-) -> dTDP-4-dehydro-6-deoxy-L-mannose(2-)  (cytosol)
   Genes: HMPREF1339_RS08560 or WP_002356893.1

39. myristoyl-lipoteichoic acid synthesis (n=24), linked, unsubstituted (TECA1S140), EC 2.7.8.12
   24 CDPglycerol + Diglucosyl-1,2 dimyristoylglycerol <-> 24 CMP + 24 H+ + Myristoyllipoteichoic acid (n=24), linked, unsubstituted  (cytosol)
   Genes: HMPREF1339_RS07885

40. Myristoyl-lipoteichoic acid synthesis n=24 unlinked D-alanine substituted (TECA3S140)
   24 D-alanine + 24 ATP + Myristoyllipoteichoic acid (n=24), linked, unsubstituted -> 24 AMP + 24 H2O + Myristoyllipoteichoic acid (n=24), linked, D-alanine substituted + 24 Diphosphate  (cytosol)
   Genes: HMPREF1339_RS04475

41. myristoyl-lipoteichoic acid synthesis (n=24), linked, N-acetylglucosamine substituted (TECA5S140), EC 2.7.8.-
   Myristoyllipoteichoic acid (n=24), linked, unsubstituted + 24 UDP-N-acetyl-alpha-D-glucosamine(2-) <-> 24 H+ + Myristoyllipoteichoic acid (n=24), linked, N-acetyl-D-glucosamine + 24 UDP  (cytosol)
   Genes: HMPREF1339_RS08585

42. palmitoyl-lipoteichoic acid synthesis (n=24), linked, unsubstituted (TECA1S160), EC 2.7.8.12
   24 CDPglycerol + Diglucosyl-1,2 dipalmitoylglycerol <-> 24 CMP + 24 H+ + Palmitoyllipoteichoic acid (n=24), linked, unsubstituted  (cytosol)
   Genes: HMPREF1339_RS07885

43. Palmitoyl-lipoteichoic acid synthesis n=24 unlinked D-alanine substituted (TECA3S160)
   24 D-alanine + 24 ATP + Palmitoyllipoteichoic acid (n=24), linked, unsubstituted -> 24 AMP + 24 H2O + Palmitoyllipoteichoic acid (n=24), linked, D-alanine substituted + 24 Diphosphate  (cytosol)
   Genes: HMPREF1339_RS04475

44. palmitoyl-lipoteichoic acid synthesis (n=24), linked, N-acetylglucosamine substituted (TECA5S160), EC 2.7.8.-
   Palmitoyllipoteichoic acid (n=24), linked, unsubstituted + 24 UDP-N-acetyl-alpha-D-glucosamine(2-) <-> 24 H+ + Palmitoyllipoteichoic acid (n=24), linked, N-acetyl-D-glucosamine + 24 UDP  (cytosol)
   Genes: HMPREF1339_RS08585

45. anteisopentadecanoyl-lipoteichoic acid synthesis (n=24), linked, unsubstituted (TECA1SAI15), EC 2.7.8.12
   24 CDPglycerol + Diglucosyl-1,2 dianteisopentadecanoylglycerol <-> Anteisopentadecanoyllipoteichoic acid (n=24), linked, unsubstituted + 24 CMP + 24 H+  (cytosol)
   Genes: HMPREF1339_RS07885

46. Anteisopentadecanoyl-lipoteichoic acid synthesis n=24 unlinked D-alanine substituted (TECA3SAI15)
   Anteisopentadecanoyllipoteichoic acid (n=24), linked, unsubstituted + 24 D-alanine + 24 ATP -> Anteisopentadecanoyllipoteichoic acid (n=24), linked, D-alanine substituted + 24 AMP + 24 H2O + 24 Diphosphate  (cytosol)
   Genes: HMPREF1339_RS04475

47. anteisopentadecanoyl-lipoteichoic acid synthesis (n=24), linked, N-acetylglucosamine substituted (TECA5SAI15), EC 2.7.8.-
   Anteisopentadecanoyllipoteichoic acid (n=24), linked, unsubstituted + 24 UDP-N-acetyl-alpha-D-glucosamine(2-) <-> Anteisopentadecanoyllipoteichoic acid (n=24), linked, N-acetyl-D-glucosamine + 24 H+ + 24 UDP  (cytosol)
   Genes: HMPREF1339_RS08585

48. anteisoheptadecanoyl-lipoteichoic acid synthesis (n=24), linked, unsubstituted (TECA1SAI17), EC 2.7.8.12
   24 CDPglycerol + Diglucosyl-1,2 dianteisoheptadecanoylglycerol <-> Anteisoheptadecanoyllipoteichoic acid (n=24), linked, unsubstituted + 24 CMP + 24 H+  (cytosol)
   Genes: HMPREF1339_RS07885

49. Anteisoheptadecanoyl-lipoteichoic acid synthesis n=24 linked glucose substituted (TECA2SAI17)
   Anteisoheptadecanoyllipoteichoic acid (n=24), linked, unsubstituted + 24 UDPglucose <-> Anteisoheptadecanoyllipoteichoic acid (n=24), linked, glucose substituted + 24 H+ + 24 UDP  (cytosol)

50. Anteisoheptadecanoyl-lipoteichoic acid synthesis n=24 unlinked D-alanine substituted (TECA3SAI17)
   Anteisoheptadecanoyllipoteichoic acid (n=24), linked, unsubstituted + 24 D-alanine + 24 ATP -> Anteisoheptadecanoyllipoteichoic acid (n=24), linked, D-alanine substituted + 24 AMP + 24 H2O + 24 Diphosphate  (cytosol)
   Genes: HMPREF1339_RS04475

51. anteisoheptadecanoyl-lipoteichoic acid synthesis (n=24), linked, N-acetylglucosamine substituted (TECA5SAI17), EC 2.7.8.-
   Anteisoheptadecanoyllipoteichoic acid (n=24), linked, unsubstituted + 24 UDP-N-acetyl-alpha-D-glucosamine(2-) <-> Anteisoheptadecanoyllipoteichoic acid (n=24), linked, N-acetyl-D-glucosamine + 24 H+ + 24 UDP  (cytosol)
   Genes: HMPREF1339_RS08585

52. isotetradecanoyl-lipoteichoic acid synthesis (n=24), linked, unsubstituted (TECA1SI14), EC 2.7.8.12
   24 CDPglycerol + Diglucosyl-1,2 diisotetradecanoylglycerol <-> 24 CMP + 24 H+ + Isotetradecanoyllipoteichoic acid (n=24), linked, unsubstituted  (cytosol)
   Genes: HMPREF1339_RS07885

53. Isotetradecanoyl-lipoteichoic acid synthesis n=24 unlinked D-alanine substituted (TECA3SI14)
   24 D-alanine + 24 ATP + Isotetradecanoyllipoteichoic acid (n=24), linked, unsubstituted -> 24 AMP + 24 H2O + Isotetradecanoyllipoteichoic acid (n=24), linked, D-alanine substituted + 24 Diphosphate  (cytosol)
   Genes: HMPREF1339_RS04475

54. isotetradecanoyl-lipoteichoic acid synthesis (n=24), linked, N-acetylglucosamine substituted (TECA5SI14), EC 2.7.8.-
   Isotetradecanoyllipoteichoic acid (n=24), linked, unsubstituted + 24 UDP-N-acetyl-alpha-D-glucosamine(2-) <-> 24 H+ + Isotetradecanoyllipoteichoic acid (n=24), linked, N-acetyl-D-glucosamine + 24 UDP  (cytosol)
   Genes: HMPREF1339_RS08585

55. isopentadecanoyl-lipoteichoic acid synthesis (n=24), linked, unsubstituted (TECA1SI15), EC 2.7.8.12
   24 CDPglycerol + Diglucosyl-1,2 diisopentadecanoylglycerol <-> 24 CMP + 24 H+ + Isopentadecanoyllipoteichoic acid (n=24), linked, unsubstituted  (cytosol)
   Genes: HMPREF1339_RS07885

56. Isopentadecanoyl-lipoteichoic acid synthesis n=24 unlinked D-alanine substituted (TECA3SI15)
   24 D-alanine + 24 ATP + Isopentadecanoyllipoteichoic acid (n=24), linked, unsubstituted -> 24 AMP + 24 H2O + Isopentadecanoyllipoteichoic acid (n=24), linked, D-alanine substituted + 24 Diphosphate  (cytosol)
   Genes: HMPREF1339_RS04475

57. isopentadecanoyl-lipoteichoic acid synthesis (n=24), linked, N-acetylglucosamine substituted (TECA5SI15), EC 2.7.8.-
   Isopentadecanoyllipoteichoic acid (n=24), linked, unsubstituted + 24 UDP-N-acetyl-alpha-D-glucosamine(2-) <-> 24 H+ + Isopentadecanoyllipoteichoic acid (n=24), linked, N-acetyl-D-glucosamine + 24 UDP  (cytosol)
   Genes: HMPREF1339_RS08585

58. isohexadecanoyl-lipoteichoic acid synthesis (n=24), linked, unsubstituted (TECA1SI16), EC 2.7.8.12
   24 CDPglycerol + Diglucosyl-1,2 diisohexadecanoylglycerol <-> 24 CMP + 24 H+ + Isohexadecanoyllipoteichoic acid (n=24), linked, unsubstituted  (cytosol)
   Genes: HMPREF1339_RS07885

59. Isohexadecanoyl-lipoteichoic acid synthesis n=24 unlinked D-alanine substituted (TECA3SI16)
   24 D-alanine + 24 ATP + Isohexadecanoyllipoteichoic acid (n=24), linked, unsubstituted -> 24 AMP + 24 H2O + Isohexadecanoyllipoteichoic acid (n=24), linked, D-alanine substituted + 24 Diphosphate  (cytosol)
   Genes: HMPREF1339_RS04475

60. isohexadecanoyl-lipoteichoic acid synthesis (n=24), linked, N-acetylglucosamine substituted (TECA5SI16), EC 2.7.8.-
   Isohexadecanoyllipoteichoic acid (n=24), linked, unsubstituted + 24 UDP-N-acetyl-alpha-D-glucosamine(2-) <-> 24 H+ + Isohexadecanoyllipoteichoic acid (n=24), linked, N-acetyl-D-glucosamine + 24 UDP  (cytosol)
   Genes: HMPREF1339_RS08585

61. UDP-N-acetylenolpyruvoylglucosamine reductase (UAPGR), EC 1.1.1.158
   H+ + NADPH + UDP-N-acetyl-3-O-(1-carboxyvinyl)-D-glucosamine -> NADP+ + UDP-N-acetylmuramate  (cytosol)
   Genes: WP_002356404.1 or HMPREF1339_RS04415

62. UDP-N-acetylmuramoyl-L-alanine synthetase (UAMAS), EC 6.3.2.8
   L-alanine + ATP + UDP-N-acetylmuramate -> ADP + H+ + phosphate + UDP-N-acetylmuramoyl-L-alanine  (cytosol)
   Genes: HMPREF1339_RS18920

63. UDP-N-acetylmuramoyl-L-alanyl-D-glutamate synthetase (UAMAGS), EC 6.3.2.9
   ATP + D-Glutamate + UDP-N-acetylmuramoyl-L-alanine -> ADP + H+ + phosphate + UDP-N-acetylmuramoyl-L-alanyl-D-glutamate  (cytosol)
   Genes: HMPREF1339_RS15745 or WP_002383405.1

64. UDP-N-acetylmuramoyl-L-alanyl-D-glutamate:L-lysine ligase (AMAGLL)
   ATP + L-lysine + UDP-N-acetylmuramoyl-L-alanyl-D-glutamate <-> ADP + H+ + phosphate + UDP-N-acetylmuramoyl-L-alanyl-alpha-D-glutamyl-L-lysine  (cytosol)
   Genes: WP_002382474.1 or HMPREF1339_RS09955

65. UDP-N-acetylmuramoyl-L-alanyl-D-glutamyl-meso-2,6-diaminopimelate synthetase (UAAGDS), EC 6.3.2.13
   meso-2,6-Diaminoheptanedioate + ATP + UDP-N-acetylmuramoyl-L-alanyl-D-glutamate -> ADP + H+ + phosphate + UDP-N-acetylmuramoyl-L-alanyl-D-gamma-glutamyl-meso-2,6-diaminopimelate  (cytosol)
   Genes: WP_002415877.1

66. UDP-N-acetylmuramoyl-L-alanyl-D-glutamyl-meso-2,6-diaminopimeloyl-D-alanyl-D-alanine synthetase (UGMDDS), EC 6.3.2.15
   D-Alanyl-D-alanine + ATP + UDP-N-acetylmuramoyl-L-alanyl-D-gamma-glutamyl-meso-2,6-diaminopimelate -> ADP + H+ + phosphate + UDP-N-acetylmuramoyl-L-alanyl-D-glutamyl-meso-2,6-diaminopimeloyl-D-alanyl-D-alanine  (cytosol)
   Genes: WP_002355722.1

67. Undecaprenyl diphosphate synthase (UDCPDPS), EC 2.5.1.31
   Farnesyl diphosphate + 8 Isopentenyl diphosphate -> 8 Diphosphate + Undecaprenyl diphosphate  (cytosol)
   Genes: HMPREF1339_RS07875